Inositol phosphate metabolism in Escherichia coli MP021017 5
Subsystem of AGORA2 Escherichia coli MP021017 5, a genome-scale metabolic model of Escherichia coli MP021017 5, version 2.01. It holds 9 reactions and 8 genes.

- H2O + 1-phosphatidyl-1D-myo-inositol 3,4-bisphosphate(5-) → 1-phosphatidyl-1D-myo-inositol 3-phosphate(3-) + phosphate in the cytosol. 1-Phosphatidyl-1D-Myo-Inositol-3, 4-Bisphosphate 4-Phosphohydrolase (EC 3.1.3.66), encoded by ECMP0210175_RS23600.
- ATP + 1D-myo-inositol 1,4,5-trisphosphate(6-) → ADP + H+ + 1D-myo-inositol 1,3,4,5-tetrakisphosphate(8-) in the cytosol. Inositol-1, 4, 5-Trisphosphate 3-Kinase, encoded by WP_001408861.1 or ECMP0210175_RS04870.
- H2O + 1D-myo-inositol 1-phosphate(2-) → myo-inositol + phosphate in the cytosol. Myo-Inositol 1-Phosphatase (EC 3.1.3.25), encoded by ECMP0210175_RS13990.
- H2O + 1D-myo-Inositol 3,4-bisphosphate → 1D-myo-inositol 3-phosphate(2-) + phosphate in the cytosol. Inositol-3, 4-Bisphosphate 4-Phosphatase (EC 3.1.3.66), encoded by ECMP0210175_RS23600.
- H2O + 1D-myo-inositol 3-phosphate(2-) → myo-inositol + phosphate in the cytosol. Myo-Inositol 3-Phosphatase (EC 3.1.3.25), encoded by ECMP0210175_RS13990.
- H2O + 1D-myo-inositol 4-phosphate(2-) → myo-inositol + phosphate in the cytosol. Myo-Inositol 4-Phosphatase (EC 3.1.3.25), encoded by ECMP0210175_RS13990.
- H2O + myo-inositol hexakisphosphate(12-) ⇌ myo-inositol 1,3,4,5,6-pentakisphosphate(10-) + phosphate in the cytosol. myo-Inositol-hexakisphosphate 6-phosphohydrolase, encoded by WP_001132955.1 or ECMP0210175_RS00115.
- H2O + 1-phosphatidyl-1D-myo-inositol 3,4,5-trisphosphate(7-) ⇌ phosphatidylinositol 4,5-bisphosphate + phosphate in the cytosol. Phosphatidylinositol-3,4,5-trisphosphate 3-phosphohydrolase, encoded by WP_000491496.1.
- ATP + 1-phosphatidyl-1D-myo-inositol 4-phosphate(3-) ⇌ ADP + H+ + phosphatidylinositol 4,5-bisphosphate in the cytosol. ATP:1-phosphatidyl-1D-myo-inositol-4-phosphate 5-phosphotransferase, encoded by WP_000818618.1.

Genes: ECMP0210175_RS23600, WP_001408861.1, ECMP0210175_RS04870, ECMP0210175_RS13990, WP_001132955.1, ECMP0210175_RS00115, WP_000491496.1, WP_000818618.1